iZM_SDSU (nnguyen3/Zmobilis-OptKnock): Arginine and Proline Metabolism
Organism: Zymomonas mobilis subsp. mobilis ZM4 = ATCC 31821
32 reactions and 29 genes.

1. Adenosylmethionine decarboxylase (ADMDC), EC 4.1.1.50
   H+ + S-Adenosyl-L-methionine → S-Adenosylmethioninamine + CO2  (cytosol)
   Genes: ZMO1_ZMO0105 or ZMO1_ZMO0543

2. Spermidine synthase (SPMS), EC 2.5.1.16
   S-Adenosylmethioninamine + Putrescine → H+ + 5-Methylthioadenosine + Spermidine  (cytosol)

3. Methylthioadenosine nucleosidase (MTAN), EC 3.2.2.16, 3.2.2.9
   5-Methylthioadenosine + H2O → 5-Methylthio-D-ribose + Adenine  (cytosol)

4. Spermidine acetyltransferase (SPMDAT1), EC 2.3.1.57
   Acetyl-CoA + Spermidine → H+ + N1-Acetylspermidine + CoA  (cytosol)
   Genes: ZMO1_ZMO0733

5. Acetylornithine deacetylase (ACODA), EC 3.5.1.14, 3.5.1.16
   N2-Acetyl-L-ornithine + H2O → Acetate + Ornithine  (cytosol)
   Genes: ZMO1_ZMO0923

6. Ornithine carbamoyltransferase (OCBT), EC 2.1.3.3
   Carbamoyl phosphate + Ornithine ⇌ L-Citrulline + H+ + Phosphate  (cytosol)
   Genes: ZMO1_ZMO0409

7. Argininosuccinate synthase (ARGSS), EC 6.3.4.5
   L-Citrulline + L-Aspartate + ATP → H+ + N(omega)-(L-Arginino)succinate + Diphosphate + AMP  (cytosol)
   Genes: ZMO1_ZMO1036

8. Argininosuccinate lyase (ARGSL), EC 4.3.2.1
   N(omega)-(L-Arginino)succinate ⇌ L-Arginine + Fumarate  (cytosol)
   Genes: ZMO1_ZMO1770

9. Arginine decarboxylase (ARGDC), EC 4.1.1.19
   H+ + L-Arginine → Agmatine + CO2  (cytosol)
   Genes: ZMO1_ZMO1020

10. Agmatinase (AGMT), EC 3.5.3.11
   H2O + Agmatine → Urea + Putrescine  (cytosol)
   Genes: ZMO1_ZMO0432

11. Putrescine Transaminase (PTRCTA), EC 2.6.1.29, 2.6.1.82
   2-Oxoglutarate + Putrescine → 4-Aminobutanal + L-Glutamate  (cytosol)
   Genes: ZMO1_ZMO0408 or ZMO1_ZMO1382 or ZMO1_ZMO1918

12. Aminobutyraldehyde dehydrogenase (ABUTD), EC 1.2.1.-, 1.2.1.19, 1.2.1.3
   4-Aminobutanal + NAD+ + H2O → 2 H+ + 4-Aminobutanoate + NADH  (cytosol)
   Genes: ZMO1_ZMO1272 or ZMO1_ZMO1754

13. 4-aminobutyrate transaminase (ABTA), EC 2.6.1.19
   2-Oxoglutarate + 4-Aminobutanoate → L-Glutamate + Succinic semialdehyde  (cytosol)
   Genes: ZMO1_ZMO0408 or ZMO1_ZMO1382 or ZMO1_ZMO1918 or ZMO1_ZMO0408 or ZMO1_ZMO1382 or ZMO1_ZMO1918

14. Acetylornithine transaminase (ACOTA), EC 2.6.1.11
   2-Oxoglutarate + N2-Acetyl-L-ornithine ⇌ N-Acetyl-L-glutamate 5-semialdehyde + L-Glutamate  (cytosol)
   Genes: ZMO1_ZMO0408 or ZMO1_ZMO1382 or ZMO1_ZMO1918 or ZMO1_ZMO0408 or ZMO1_ZMO1382 or ZMO1_ZMO1918 or ZMO1_ZMO0408 or ZMO1_ZMO1382 or ZMO1_ZMO1918 or ZMO1_ZMO0408 or ZMO1_ZMO1382 or ZMO1_ZMO1918

15. N-acetyl-g-glutamyl-phosphate reductase (AGPR), EC 1.2.1.38
   N-Acetyl-L-glutamate 5-semialdehyde + Phosphate + NADP+ ⇌ H+ + NADPH + N-Acetyl-L-glutamyl 5-phosphate  (cytosol)
   Genes: ZMO1_ZMO0804

16. Glutamate 5-kinase (GLU5K), EC 2.7.2.11
   ATP + L-Glutamate → ADP + L-Glutamate 5-phosphate  (cytosol)
   Genes: ZMO1_ZMO0206

17. Glutamate-5-semialdehyde dehydrogenase (G5SD), EC 1.2.1.41
   H+ + NADPH + L-Glutamate 5-phosphate → Phosphate + NADP+ + L-Glutamate 5-semialdehyde  (cytosol)
   Genes: ZMO1_ZMO1661

18. L-glutamate 5-semialdehyde dehydratase (spontaneous) (G5SADs)
   L-Glutamate 5-semialdehyde → H+ + 1-Pyrroline-5-carboxylate + H2O  (cytosol)

19. 1-pyrroline-5-carboxylate dehydrogenase (P5CD), EC 1.2.1.88, 1.5.1.12
   NAD+ + 1-Pyrroline-5-carboxylate + 2 H2O → H+ + L-Glutamate + NADH  (cytosol)
   Genes: ZMO1_ZMO1272 or ZMO1_ZMO1754

20. N-acetylglutamate synthase (ACGS), EC 2.3.1.1
   Acetyl-CoA + L-Glutamate → H+ + N-Acetyl-L-glutamate + CoA  (cytosol)
   Genes: ZMO1_ZMO1494

21. Acetylglutamate kinase (ACGK), EC 2.7.2.8
   ATP + N-Acetyl-L-glutamate → ADP + N-Acetyl-L-glutamyl 5-phosphate  (cytosol)
   Genes: ZMO1_ZMO1494

22. Pyrroline-5-carboxylate reductase (P5CR), EC 1.5.1.2
   2 H+ + 1-Pyrroline-5-carboxylate + NADPH → NADP+ + L-Proline  (cytosol)
   Genes: ZMO1_ZMO0311 or ZMO1_ZMO1303

23. Succinate-semialdehyde dehydrogenase (NAD) (SSALx), EC 1.2.1.16, 1.2.1.24
   NAD+ + H2O + Succinic semialdehyde → 2 H+ + Succinate + NADH  (cytosol)
   Genes: ZMO1_ZMO1272 or ZMO1_ZMO1754

24. Succinate-semialdehyde dehydrogenase (NADP) (SSALy), EC 1.2.1.16, 1.2.1.79
   NADP+ + H2O + Succinic semialdehyde → 2 H+ + Succinate + NADPH  (cytosol)
   Genes: ZMO1_ZMO1272 or ZMO1_ZMO1754 or ZMO1_ZMO1272 or ZMO1_ZMO1754

25. Arginine succinyltransferase (AST), EC 2.3.1.109
   L-Arginine + Succinyl-CoA → H+ + N2-Succinyl-L-arginine + CoA  (cytosol)
   Genes: ZMO1_ZMO0657

26. Succinylarginine dihydrolase (SADH), EC 3.5.3.23
   2 H+ + 2 H2O + N2-Succinyl-L-arginine → N2-Succinyl-L-ornithine + 2 Ammonium + CO2  (cytosol)
   Genes: ZMO1_ZMO1172

27. Succinylornithine transaminase (SOTA), EC 2.6.1.81
   2-Oxoglutarate + N2-Succinyl-L-ornithine → N2-Succinyl-L-glutamate 5-semialdehyde + L-Glutamate  (cytosol)
   Genes: ZMO1_ZMO0408 or ZMO1_ZMO1382 or ZMO1_ZMO1918

28. Succinylglutamic semialdehyde dehydrogenase (SGSAD), EC 1.2.1.71
   N2-Succinyl-L-glutamate 5-semialdehyde + NAD+ + H2O → 2 H+ + N2-Succinyl-L-glutamate + NADH  (cytosol)
   Genes: ZMO1_ZMO1272 or ZMO1_ZMO1754

29. Ornithine Decarboxylase (ORNDC), EC 4.1.1.17
   H+ + Ornithine → Putrescine + CO2  (cytosol)
   Genes: ZMO1_ZMO1020

30. Carbamoyl-phosphate synthase (glutamine-hydrolysing) (CBPS), EC 6.3.5.5
   2 ATP + L-Glutamine + Bicarbonate + H2O → 2 H+ + 2 ADP + Phosphate + L-Glutamate + Carbamoyl phosphate  (cytosol)
   Genes: (ZMO1_ZMO1618 and ZMO1_ZMO0735) or ZMO1_ZMO1617

31. Arginine decarboxylase (ARGDCpp), EC 4.1.1.19
   H+ + L-Arginine → Agmatine + CO2  (periplasm)
   Genes: ZMO1_ZMO1020

32. Aminopeptidase (pro-gly) (AMPTASEPG)
   L-Prolinylglycine + H2O → Glycine + L-Proline  (cytosol)
   Genes: ZMO1_ZMO0806 or ZMO1_ZMO1309 or ZMO1_ZMO1345 or ZMO1_ZMO1776 or ZMO1_ZMO0806 or ZMO1_ZMO1309

Genes: ZMO1_ZMO1661, ZMO1_ZMO0408, ZMO1_ZMO1382, ZMO1_ZMO1918, ZMO1_ZMO1272, ZMO1_ZMO1754, ZMO1_ZMO0105, ZMO1_ZMO0543, ZMO1_ZMO0432, ZMO1_ZMO1020, ZMO1_ZMO1036, ZMO1_ZMO0804, ZMO1_ZMO0923, ZMO1_ZMO0657, ZMO1_ZMO0733, ZMO1_ZMO0311, ZMO1_ZMO1303, ZMO1_ZMO0409, ZMO1_ZMO1770, ZMO1_ZMO1618, ZMO1_ZMO0735, ZMO1_ZMO1617, ZMO1_ZMO0206, ZMO1_ZMO1494, ZMO1_ZMO1172, ZMO1_ZMO0806, ZMO1_ZMO1309, ZMO1_ZMO1345, ZMO1_ZMO1776